One subsystem of iAB_RBC_283_20260219_2736 (ranaabarghout/kinGEMs), a genome-scale metabolic model of an organism or community that the file does not name: 3 reactions.
The model file names no subsystems; reactions are grouped by the subsystem or pathway that their identifiers have in BiGG, VMH, KEGG or MetaCyc, so a group may be only a fragment of its pathway.

reaction | equation | compartment | EC | gene rule | PMID
Fumarate transport via diffusion (reversible) | Fumarate [extracellular space] → Fumarate [cytosol] | several | - | - | -
Inorganic phosphate exchange, diffusion | Phosphate [cytosol] → Phosphate [extracellular space] | several | - | - | -
Thiamine transprot (passive - red blood cell) | Thiamin [extracellular space] → Thiamin [cytosol] | several | - | - | -

Subsystem: Transport of unknown mechanism